thiazole component of thiamine diphosphate biosynthesis I in an organism or community that the file does not name
Subsystem of miBC2022_Adlercreutzia_murintestinalis_DSM112345-draft (thh32/MiMiC2), a genome-scale metabolic model of an organism or community that the file does not name. It holds 3 reactions and 3 genes.

reaction | equation | compartment | EC | gene rule | PMID
1-Deoxy-D-xylulose-5-phosphate pyruvate-lyase (carboxylating) | Pyruvate + H+ + Glyceraldehyde3-phosphate → CO2 + 1-deoxy-D-xylulose5-phosphate | cytosol | 2.2.1.7, 4.1.3.37 | NODE_3_length_125687_cov_15.087445_98729_100597 | -
RXN-9787 | L-Cysteine + a [ThiI sulfur-carrier protein]-L-cysteine → L-Alanine + a ThiI persulfide | cytosol | 2.8.1.7 | NODE_17_length_55302_cov_15.237284_4812_5993 or NODE_1_length_149582_cov_16.118143_50598_51761 | -
RXN-9788 | 2 Reducedferredoxin + a ThiI persulfide + Adenylated-ThiS-Proteins → AMP + 2 Oxidizedferredoxin + a [ThiI sulfur-carrier protein]-L-cysteine + C-terminal Gly-NH-CH(2)-C(O)SH residue | cytosol | 2.8.1.7 | NODE_17_length_55302_cov_15.237284_4812_5993 or NODE_1_length_149582_cov_16.118143_50598_51761 | -